# Terpenoid backbone biosynthesis - Mycobacterium sp. VKM Ac-1817D
KEGG pathway myv00900
Organism: Mycobacterium sp. VKM Ac-1817D (Prokaryotes > Bacteria > Actinomycetota > Mycobacterium)
The steps and any description are KEGG's general ones. This genome's genes are matched to them by orthology.
Class: Metabolism > Metabolism of terpenoids and polyketides

C5 isoprenoid biosynthesis, non-mevalonate pathway (module M00096, partly present):
1. D-Glyceraldehyde 3-phosphate + Pyruvate <=> 1-Deoxy-D-xylulose 5-phosphate. Pyruvate + D-Glyceraldehyde 3-phosphate <=> 1-Deoxy-D-xylulose 5-phosphate + CO2 (R05636, EC 2.2.1.7). Catalysed by 1-deoxy-D-xylulose-5-phosphate synthase: G155_13070.
2. 1-Deoxy-D-xylulose 5-phosphate => 2-C-Methyl-D-erythritol 4-phosphate. 2-C-Methyl-D-erythritol 4-phosphate + NADP+ <=> 1-Deoxy-D-xylulose 5-phosphate + NADPH + H+ (R05688, EC 1.1.1.267). Catalysed by 1-deoxy-D-xylulose-5-phosphate reductoisomerase: G155_12150.
3. 2-C-Methyl-D-erythritol 4-phosphate => 4-(Cytidine 5'-diphospho)-2-C-methyl-D-erythritol. 2-C-Methyl-D-erythritol 4-phosphate + CTP <=> 4-(Cytidine 5'-diphospho)-2-C-methyl-D-erythritol + Diphosphate (R05633, EC 2.7.7.60). Catalysed by 2-C-methyl-D-erythritol 4-phosphate cytidylyltransferase: G155_26765.
4. 4-(Cytidine 5'-diphospho)-2-C-methyl-D-erythritol => 2-Phospho-4-(cytidine 5'-diphospho)-2-C-methyl-D-erythritol. 4-(Cytidine 5'-diphospho)-2-C-methyl-D-erythritol + ATP <=> 2-Phospho-4-(cytidine 5'-diphospho)-2-C-methyl-D-erythritol + ADP (R05634, EC 2.7.1.148). Catalysed by 4-diphosphocytidyl-2-C-methyl-D-erythritol kinase: G155_24035.
5. 2-Phospho-4-(cytidine 5'-diphospho)-2-C-methyl-D-erythritol => 2-C-Methyl-D-erythritol 2,4-cyclodiphosphate. 2-Phospho-4-(cytidine 5'-diphospho)-2-C-methyl-D-erythritol <=> 2-C-Methyl-D-erythritol 2,4-cyclodiphosphate + CMP (R05637, EC 4.6.1.12). Catalysed by 2-C-methyl-D-erythritol 2,4-cyclodiphosphate synthase: G155_26760.
6. 2-C-Methyl-D-erythritol 2,4-cyclodiphosphate => 1-Hydroxy-2-methyl-2-butenyl 4-diphosphate. 2-C-Methyl-D-erythritol 2,4-cyclodiphosphate + 2 Reduced ferredoxin <=> 1-Hydroxy-2-methyl-2-butenyl 4-diphosphate + H2O + 2 Oxidized ferredoxin (R08689, EC 1.17.7.1). Catalysed by (E)-4-hydroxy-3-methylbut-2-enyl-diphosphate synthase: G155_12160. Alternatively: 1-Hydroxy-2-methyl-2-butenyl 4-diphosphate + H2O + Oxidized flavodoxin <=> 2-C-Methyl-D-erythritol 2,4-cyclodiphosphate + Reduced flavodoxin (R10859, EC 1.17.7.3). Catalysed by (E)-4-hydroxy-3-methylbut-2-enyl-diphosphate synthase: G155_12160.
7. 1-Hydroxy-2-methyl-2-butenyl 4-diphosphate => Isopentenyl diphosphate. 1-Hydroxy-2-methyl-2-butenyl 4-diphosphate + 2 Reduced ferredoxin + 2 H+ <=> Isopentenyl diphosphate + 2 Oxidized ferredoxin + H2O (R05884, EC 1.17.7.4). Catalysed by 4-hydroxy-3-methylbut-2-en-1-yl diphosphate reductase: G155_22680.
8. Isopentenyl diphosphate <=> Dimethylallyl diphosphate. Reaction R01123. No gene is listed for this step.

C10-C20 isoprenoid biosynthesis, bacteria (module M00364, partly present):
1. Dimethylallyl diphosphate + Isopentenyl diphosphate => Geranyl diphosphate. Dimethylallyl diphosphate + Isopentenyl diphosphate <=> Diphosphate + Geranyl diphosphate (R01658, EC 2.5.1.1). Catalysed by geranylgeranyl diphosphate synthase, type I: G155_18100.
2. Geranyl diphosphate + Isopentenyl diphosphate => trans,trans-Farnesyl diphosphate. Geranyl diphosphate + Isopentenyl diphosphate <=> Diphosphate + trans,trans-Farnesyl diphosphate (R02003, EC 2.5.1.10). Catalysed by geranylgeranyl diphosphate synthase, type I: G155_18100.
3. trans,trans-Farnesyl diphosphate + Isopentenyl diphosphate => Geranylgeranyl diphosphate. trans,trans-Farnesyl diphosphate + Isopentenyl diphosphate <=> Diphosphate + Geranylgeranyl diphosphate (R02061, EC 2.5.1.29). Catalysed by geranylgeranyl diphosphate synthase, type I: G155_18100.

Further reactions:
- Acetyl-CoA <=> Acetoacetyl-CoA. 2 Acetyl-CoA <=> CoA + Acetoacetyl-CoA (R00238, EC 2.3.1.16, 2.3.1.9). Catalysed by acetyl-CoA C-acetyltransferase: G155_22965, G155_10630, G155_16405, G155_05690, G155_06395, G155_01955, G155_04795, G155_21215, G155_01490, G155_24470, G155_26180, G155_26270.
- Geranyl diphosphate + Isopentenyl diphosphate => 2-cis,6-trans-Farnesyl diphosphate. Geranyl diphosphate + Isopentenyl diphosphate <=> 2-cis,6-trans-Farnesyl diphosphate + Diphosphate (R08528, EC 2.5.1.68). Catalysed by short-chain Z-isoprenyl diphosphate synthase: G155_22890.
- 2-cis,6-trans-Farnesyl diphosphate => trans,octacis-Decaprenyl diphosphate. 2-cis,6-trans-Farnesyl diphosphate + 7 Isopentenyl diphosphate <=> trans,octacis-Decaprenyl diphosphate + 7 Diphosphate (R09244, EC 2.5.1.86). Catalysed by trans,polycis-decaprenyl diphosphate synthase: G155_19125.
- 1-Hydroxy-2-methyl-2-butenyl 4-diphosphate => Dimethylallyl diphosphate. Dimethylallyl diphosphate + 2 Oxidized ferredoxin + H2O <=> 1-Hydroxy-2-methyl-2-butenyl 4-diphosphate + 2 Reduced ferredoxin + 2 H+ (R08210, EC 1.17.7.4). Catalysed by 4-hydroxy-3-methylbut-2-en-1-yl diphosphate reductase: G155_22680.
